Secondary transporters in an organism or community that the file does not name
Subsystem of SRR9206388.asm1 (Gibbons-Lab/2021_microbiome_course_data), a genome-scale metabolic model of an organism or community that the file does not name. It holds 6 reactions and 7 genes.
The model file names no subsystems; reactions are grouped by the subsystem or pathway that their identifiers have in BiGG, VMH, KEGG or MetaCyc, so a group may be only a fragment of its pathway.

1. ABG4t2
   4-aminobenzoate-glutamate [extracellular space] + H+ [extracellular space] => 4-aminobenzoate-glutamate [cytosol] + H+ [cytosol]
   Genes: k141_109_31 or k141_164_66

2. CAt6
   Calcium [cytosol] + Sodium [extracellular space] <=> Calcium [extracellular space] + Sodium [cytosol]
   Genes: k141_408_9

3. GALt2_3
   Beta D-Galactose [extracellular space] + H+ [extracellular space] => Beta D-Galactose [cytosol] + H+ [cytosol]

4. NAt6
   H+ [extracellular space] + Sodium [extracellular space] => H+ [cytosol] + Sodium [cytosol]
   Genes: k141_390_283 or k141_654_167

5. D sorbitol transport in via proton symport (SBTt2)
   H+ [extracellular space] + D-Sorbitol [extracellular space] => H+ [cytosol] + D-Sorbitol [cytosol]
   Genes: k141_634_22

6. Major Facilitator(MFS) TCDB:2.A.1.14.6 (r2136)
   Sodium [extracellular space] + Phosphate [extracellular space] => Sodium [cytosol] + Phosphate [cytosol]
   Genes: k141_516_18

Genes: k141_109_31, k141_164_66, k141_408_9, k141_390_283, k141_654_167, k141_634_22, k141_516_18